Sulfur metabolism in Rhodococcus erythropolis PR4
Subsystem of AGORA 1.03 Rhodococcus erythropolis PR4, a genome-scale metabolic model of Rhodococcus erythropolis PR4. It holds 8 reactions and 30 genes.

1. Adenosine phosphosulfate reductase (Menaquinol) (APSRmq)
   Menaquinol 8 + Phosphoadenosine phosphosulfate → 2 H+ + Menaquinone 8 + adenosine 3,5-bismonophosphate(4-) + Sulfite  (cytosol)
   Genes: 234621.6.peg.4269

2. Sulfite reductase (ferredoxin) (FXXRDO)
   3 Oxidized ferredoxin + 3 H2O + Hydrogen sulfide ⇌ 3 Reduced ferredoxin + 2 H+ + Sulfite  (cytosol)
   Genes: g.461.peg.3192

3. Thiosulfate thiol sulfurtransferase (TSULST)
   2 Reduced glutathione + thiosulfate(2-) ⇌ Oxidized glutathione + Hydrogen sulfide + Sulfite  (cytosol)
   Genes: g.461.peg.6588 or g.461.peg.4021 or g.461.peg.2446 or g.461.peg.6043

4. Sulfate adenyltransferase (SADT2), EC 2.7.7.4
   ATP + GTP + H2O + sulfate → 5-adenylyl sulfate(2-) + GDP + phosphate + Diphosphate  (cytosol)
   Genes: 234621.6.peg.2140 or 234621.6.peg.2141 or 234621.6.peg.4270 or 234621.6.peg.4271 or 234621.6.peg.4469 or 234621.6.peg.4470 or 234621.6.peg.556 or 234621.6.peg.557

5. Taurine dioxygenase (TAUDO), EC 1.14.11.17
   2-Oxoglutarate + O2 + Taurine → Aminoacetaldehyde + CO2 + H+ + Sulfite + Succinate  (cytosol)
   Genes: g.461.peg.4719 or g.461.peg.4197 or g.461.peg.5555 or g.461.peg.1149 or g.461.peg.3843

6. FMN-dependent monooxygenase taurine (TFMO2)
   Reduced FMN + O2 + Taurine → Aminoacetaldehyde + FMN + H2O + H+ + Sulfite  (cytosol)
   Genes: g.461.peg.5257 or g.461.peg.6460 or g.461.peg.6208

7. AMP,sulfite:thioredoxin-disulfide oxidoreductase(adenosine-5-phosphosulfate-forming) (PAAMOR)
   H2O + Phosphoadenosine phosphosulfate + Reduced thioredoxin → AMP + 2 H+ + phosphate + Sulfite + Oxidized thioredoxin  (cytosol)
   Genes: g.461.peg.3319 and g.461.peg.3319

8. Thioredoxin reductase (EC 1.8.1.9) (TRDRr)
   H+ + NADPH + Oxidized thioredoxin ⇌ NADP+ + Reduced thioredoxin  (cytosol)
   Genes: g.461.peg.4425 or g.461.peg.526 or g.461.peg.3768 or g.461.peg.2288 or g.461.peg.794 or g.461.peg.6039 or g.461.peg.2199

Genes: 234621.6.peg.4269, g.461.peg.3192, g.461.peg.3319, 234621.6.peg.2140, 234621.6.peg.2141, 234621.6.peg.4270, 234621.6.peg.4271, 234621.6.peg.4469, 234621.6.peg.4470, 234621.6.peg.556, 234621.6.peg.557, g.461.peg.4719, g.461.peg.4197, g.461.peg.5555, g.461.peg.1149, g.461.peg.3843, g.461.peg.5257, g.461.peg.6460, g.461.peg.6208, g.461.peg.4425, g.461.peg.526, g.461.peg.3768, g.461.peg.2288, g.461.peg.794, g.461.peg.6039, g.461.peg.2199, g.461.peg.6588, g.461.peg.4021, g.461.peg.2446, g.461.peg.6043